2015_03_05_model (marichards/methanococcus): Valine, leucine and isoleucine biosynthesis
Organism: an organism or community that the file does not name
15 reactions and 10 genes.
The model file names no subsystems; reactions are grouped by the subsystem or pathway that their identifiers have in BiGG, VMH, KEGG or MetaCyc, so a group may be only a fragment of its pathway.

1. 3-Carboxy-3-hydroxy-4-methylpentanoate 3-methyl-2-oxobutanoate-lyase (rxn00902_c0), EC 2.3.3.13, 4.1.3.12
   Acetyl-CoA + H2O + 3-Methyl-2-oxobutanoate → H + CoA + 2-Isopropylmalate  (cytosol)
   Genes: mmp1063

2. 2-Isopropylmalate hydro-lyase (rxn02789_c0), EC 4.2.1.33
   2-Isopropylmalate ⇌ H2O + 2-Isopropylmaleate  (cytosol)
   Genes: mmp0136 or mmp1149

3. 3-Isopropylmalate hydro-lyase (rxn02811_c0), EC 4.2.1.33
   3-Isopropylmalate ⇌ H2O + 2-Isopropylmaleate  (cytosol)
   Genes: mmp1149 and mmp0136

4. (R)-2,3-Dihydroxy-3-methylpentanoate hydro-lyase (rxn03437_c0), EC 4.2.1.9
   2_3-Dihydroxy-3-methylvalerate → H2O + 3MOP  (cytosol)
   Genes: mmp0318

5. 3-Isopropylmalate:NAD+ oxidoreductase (rxn03062_c0), EC 1.1.1.85
   NAD + 3-Isopropylmalate ⇌ H + NADH + 2-isopropyl-3-oxosuccinate  (cytosol)
   Genes: mmp0539

6. 2-Oxo-4-methyl-3-carboxypentanoate decarboxylation (rxn01208_c0)
   H + 2-isopropyl-3-oxosuccinate → CO2 + 4MOP  (cytosol)

7. (R)-2,3-Dihydroxy-3-methylpentanoate:NADP+ oxidoreductase (rxn03435_c0), EC 1.1.1.86
   NADP + 2_3-Dihydroxy-3-methylvalerate ⇌ H + NADPH + R-3-Hydroxy-3-methyl-2-oxopentanoate  (cytosol)
   Genes: mmp0654

8. (S)-2-Aceto-2-hydroxybutanoate:NADP+ oxidoreductase (isomerizing) (rxn03436_c0), EC 1.1.1.86, 5.4.99.3
   2-Aceto-2-hydroxybutanoate ⇌ R-3-Hydroxy-3-methyl-2-oxopentanoate  (cytosol)
   Genes: mmp0654

9. 2-Acetolactate methylmutase (rxn02187_c0), EC 5.4.99.3, 1.1.1.86
   ALCTT ⇌ 2-Oxo-3-hydroxyisovalerate  (cytosol)
   Genes: mmp0654

10. (R)-2,3-Dihydroxy-3-methylbutanoate:NADP+ oxidoreductase (rxn03068_c0), EC 1.1.1.86
   NADP + 2_3-Dihydroxy-isovalerate ⇌ H + NADPH + 2-Oxo-3-hydroxyisovalerate  (cytosol)
   Genes: mmp0654

11. Citramalate_synthase (rxn05109_c0), EC 2.3.3.-, 2.3.1.182
   Acetyl-CoA + H2O + Pyruvate → H + CoA + Citramalate  (cytosol)
   Genes: mmp1018

12. (R)-2-Methylmalate hydro-lyase (rxn02749_c0), EC 4.2.1.35
   Citramalate ⇌ H2O + Citraconate  (cytosol)
   Genes: mmp1149

13. Isopropylmalate_isomerase (rxn02751_c0)
   2 H + H2O + Citraconate ⇌ H2 + D-erythro-3-methylmalate  (cytosol)
   Genes: mmp1480

14. Methylmalate_dehydrogenase (rxn00735_c0), EC 1.1.1.85
   NAD + H2 + D-erythro-3-methylmalate ⇌ 2 H + CO2 + NADH + 2-Oxobutyrate  (cytosol)
   Genes: mmp0539

15. 2-aceto-2-hydroxybutanoate synthase (rxn08043_c0), EC 4.1.3.18
   H + Pyruvate + 2-Oxobutyrate → CO2 + 2-Aceto-2-hydroxybutanoate  (cytosol)
   Genes: mmp0650 or mmp0651

Genes: mmp1063, mmp0318, mmp0539, mmp0654, mmp0136, mmp1149, mmp1018, mmp1480, mmp0650, mmp0651